Cardiolipin Biosynthesis CL(i-15:0/18:0/25:0/a-25:0) (SMP0698609)

Organism: Rattus norvegicus
Category: Metabolite Pathway / Metabolic
Propagated by homology from SMP0240424

Summary
Cardiolipin (CL) is an important component of the inner mitochondrial membrane where it constitutes about 20% of the total lipid composition. It is essential for the optimal function of numerous enzymes that are involved in mitochondrial energy metabolism (Wikipedia). Cardiolipin biosynthesis occurs mainly in the mitochondria, but there also exists an alternative synthesis route for CDP-diacylglycerol that takes place in the endoplasmic reticulum. This second route may supplement this pathway. All membrane-localized enzymes are coloured dark green in the image. First, dihydroxyacetone phosphate (or glycerone phosphate) from glycolysis is used by the cytosolic enzyme glycerol-3-phosphate dehydrogenase [NAD(+)] to synthesize sn-glycerol 3-phosphate. Second, the mitochondrial outer membrane enzyme glycerol-3-phosphate acyltransferase esterifies an acyl-group to the sn-1 position of sn-glycerol 3-phosphate to form 1-acyl-sn-glycerol 3-phosphate (lysophosphatidic acid or LPA). Third, the enzyme 1-acyl-sn-glycerol-3-phosphate acyltransferase converts LPA into phosphatidic acid (PA or 1,2-diacyl-sn-glycerol 3-phosphate) by esterifying an acyl-group to the sn-2 position of the glycerol backbone. PA is then transferred to the inner mitochondrial membrane to continue cardiolipin synthesis. Fourth, magnesium-dependent phosphatidate cytidylyltransferase catalyzes the conversion of PA into CDP-diacylglycerol. Fifth, CDP-diacylglycerol--glycerol-3-phosphate 3-phosphatidyltransferase synthesizes phosphatidylglycerophosphate (PGP). Sixth, phosphatidylglycerophosphatase and protein-tyrosine phosphatase dephosphorylates PGP to form phosphatidylglycerol (PG). Last, cardiolipin synthase catalyzes the synthesis of cardiolipin by transferring a phosphatidyl group from a second CDP-diacylglycerol to PG. It requires a divalent metal cation cofactor.

References
PMID 15057822, PMID 22673903, PMID 15489334, PMID 15632090